Exchange/demand reaction in Acinetobacter baumannii OIFC110
Subsystem of AGORA2 Acinetobacter baumannii OIFC110, a genome-scale metabolic model of Acinetobacter baumannii OIFC110, version 2.01. It holds 159 reactions and 105 genes.

reaction | equation | compartment | EC | gene rule | PMID
Demand for ATP, Cytosolic | ATP + H2O -> ADP + H+ + phosphate | cytosol | - | - | -
DNA replication | -> DNA replication | cytosol | - | ACIN5110_RS14050 and ACIN5110_RS09520 and ACIN5110_RS18110 and unknown gene and (ACIN5110_RS20760 or ACIN5110_RS14375) and unknown gene and ACIN5110_RS17410 and ACIN5110_RS07390 and ACIN5110_RS10355 and ACIN5110_RS10975 and ACIN5110_RS17470 and unknown gene and ACIN5110_RS17400 and ACIN5110_RS17465 and ACIN5110_RS07405 and unknown genes and ACIN5110_RS17595 and ACIN5110_RS10010 and ACIN5110_RS08525 and ACIN5110_RS13685 and ACIN5110_RS07395 and ACIN5110_RS09030 | -
Protein biosynthesis | -> Protein biosynthesis | cytosol | - | ACIN5110_RS05025 and ACIN5110_RS05045 and ACIN5110_RS17830 and ACIN5110_RS09235 and ACIN5110_RS04755 and ACIN5110_RS10745 and ACIN5110_RS16645 and ACIN5110_RS14525 and ACIN5110_RS09240 and ACIN5110_RS07455 and ACIN5110_RS16100 and ACIN5110_RS17490 and ACIN5110_RS09200 and ACIN5110_RS15135 and unknown gene and ACIN5110_RS05050 and ACIN5110_RS05075 and ACIN5110_RS17825 and ACIN5110_RS04995 and ACIN5110_RS05060 and ACIN5110_RS16650 and ACIN5110_RS05015 and ACIN5110_RS05040 and ACIN5110_RS17715 and ACIN5110_RS20135 and ACIN5110_RS09285 and ACIN5110_RS10395 and ACIN5110_RS12785 and ACIN5110_RS08335 and ACIN5110_RS20140 and ACIN5110_RS04975 and ACIN5110_RS05070 and ACIN5110_RS05030 and ACIN5110_RS15720 and ACIN5110_RS05005 and ACIN5110_RS10755 and ACIN5110_RS05010 and ACIN5110_RS05065 and ACIN5110_RS12705 and ACIN5110_RS13295 and ACIN5110_RS17720 and ACIN5110_RS04980 and ACIN5110_RS04960 and unknown gene and ACIN5110_RS04965 and ACIN5110_RS04955 and (ACIN5110_RS18925 or ACIN5110_RS10255) and ACIN5110_RS10750 and ACIN5110_RS09965 and ACIN5110_RS05085 and ACIN5110_RS06350 and ACIN5110_RS22755 and ACIN5110_RS05020 and ACIN5110_RS05035 and ACIN5110_RS19385 and ACIN5110_RS16655 and ACIN5110_RS04990 and ACIN5110_RS05000 and ACIN5110_RS19790 and ACIN5110_RS12770 and ACIN5110_RS09690 and ACIN5110_RS07060 and ACIN5110_RS20145 and ACIN5110_RS07385 and ACIN5110_RS04760 and ACIN5110_RS09265 and ACIN5110_RS04985 and ACIN5110_RS09260 and ACIN5110_RS09960 and ACIN5110_RS17300 and ACIN5110_RS04970 and ACIN5110_RS13070 and ACIN5110_RS04950 and ACIN5110_RS13085 and ACIN5110_RS09510 and ACIN5110_RS12910 and ACIN5110_RS12765 | -
RNA transcription | -> RNA transcription | cytosol | - | ACIN5110_RS10735 and ACIN5110_RS05080 and ACIN5110_RS19305 and ACIN5110_RS15955 and ACIN5110_RS13075 and ACIN5110_RS10505 and ACIN5110_RS07380 and unknown gene and ACIN5110_RS0104320 and ACIN5110_RS12835 and unknown gene and ACIN5110_RS10740 and unknown gene | -
Boundary reactions, cytosol, leaves the system: 4-Hydroxy-benzyl alcohol; 5-deoxyribose; 5-Methylthio-D-ribose; S-Adenosyl-4-methylthio-2-oxobutanoate; Sodium; Biotin; 5-Deoxyadenosine; [ThiS protein].
Boundary reactions, extracellular space, both ways: 2-Hydroxyphenylacetate; 4-Aminobutanoate; 4-hydroxyphenylacetate; 7-Aminoclonazepam; Malonate; L-cysteate(1-); Acetate; Acetoacetate; Acetaldehyde; N-acetyl-D-glucosamine; Adenine; Adenosylcobalamin; 2-Oxoglutarate; D-alanine; L-alanine; L-alanyl-L-aspartate; L-alanyl-L-glutamine; L-alanyl-L-glutamate; L-alanylglycine; L-alanyl-L-histidine; L-alanyl-L-leucine; L-alanyl-L-threonine; Allantoin; 7-Amino Nitrozepam; Arbutin; L-arginine; L-aspartate; (R)-3-hydroxybutyrate; Butyrate; butanesulfonate; calcium(2+); Cob(I)alamin; Cob(II)alamin; Cadmium; L-cysteinylglycine; Chloramphenicol; Choline; Citrate; Chloride; Carbon dioxide; Co2+; cytosine; Cu2+; Cyanate; Clonazepam; ethanesulfonate; Ethanol; Fe2+; Fe3+; Ferrichrome; D-Fructose; Fumarate; D-Galactarate; D-Galactonate; galactitol; D-Glucosamine; glycolaldehyde; D-glucose; D-glucarate(2-); L-glutamate; Glycine; Glycyl-L-asparagine; Glycyl-L-aspartate; glycine betaine; Gly-Cys; Glycyl-L-glutamine; Glycyl-L-glutamate; Glycylleucine; Glycyl-L-methionine; Glycylphenylalanine; Glycylproline; Glycyl-L-tyrosine; proton; Water; Hexadecanoate (n-C16:0); hexanesulfonate; Hg2+; L-histidine; Hypoxanthine; L-isoleucine; Isethionic acid; potassium; D-lactate; L-lactate; L-leucine; L-lysine; L-malate; Maltose; D-Mannose; methanol; D-Methionine; L-methionine; L-methionyl-L-alanine; L-methionine-R-sulfoxide; L-Methionine Sulfoxide; magnesium; Mn2+; D-Mannitol; 3-(n-Morpholino)Propanesulfonic Acid; Menaquinone 8; methanesulfonate; Sodium; Nicotinate; Nitrosochloramphenicol; Ammonium; NMN; Nitrite; Nitrate; Nitrazepam, Benzalin, Neozepam; O2; octadecanoate (n-C18:0); Ornithine; oxalate(2-); phenylacetate; Lead; L-phenylalanine; Protoheme; keto-phenylpyruvate; hydrogenphosphate; Pimelate; (R)-Pantothenate; Diphosphate; L-proline; Riboflavin; Salicin; D-glucitol; D-serine; L-serine; sulfate; Spermidine; Succinate; Sucrose; sulfoacetate; Taurine; Thiamin; Trehalose; L-tryptophan; thiosulfate(2-); tetradecanoate (n-C14:0); L-tyrosine; uracil; L-valine; Xanthine; Zinc.
Boundary reactions, cytosol, both ways: Produced biomass; Sulfur; Thiocarboxy-[ThiS protein].

Genes: ACIN5110_RS14050, ACIN5110_RS09520, ACIN5110_RS18110, ACIN5110_RS20760, ACIN5110_RS14375, ACIN5110_RS17410, ACIN5110_RS07390, ACIN5110_RS10355, ACIN5110_RS10975, ACIN5110_RS17470, ACIN5110_RS17400, ACIN5110_RS17465, ACIN5110_RS07405, ACIN5110_RS17595, ACIN5110_RS10010, ACIN5110_RS08525, ACIN5110_RS13685, ACIN5110_RS07395, ACIN5110_RS09030, ACIN5110_RS05025, ACIN5110_RS05045, ACIN5110_RS17830, ACIN5110_RS09235, ACIN5110_RS04755, ACIN5110_RS10745, ACIN5110_RS16645, ACIN5110_RS14525, ACIN5110_RS09240, ACIN5110_RS07455, ACIN5110_RS16100, ACIN5110_RS17490, ACIN5110_RS09200, ACIN5110_RS15135, ACIN5110_RS05050, ACIN5110_RS05075, ACIN5110_RS17825, ACIN5110_RS04995, ACIN5110_RS05060, ACIN5110_RS16650, ACIN5110_RS05015, ACIN5110_RS05040, ACIN5110_RS17715, ACIN5110_RS20135, ACIN5110_RS09285, ACIN5110_RS10395, ACIN5110_RS12785, ACIN5110_RS08335, ACIN5110_RS20140, ACIN5110_RS04975, ACIN5110_RS05070, ACIN5110_RS05030, ACIN5110_RS15720, ACIN5110_RS05005, ACIN5110_RS10755, ACIN5110_RS05010, ACIN5110_RS05065, ACIN5110_RS12705, ACIN5110_RS13295, ACIN5110_RS17720, ACIN5110_RS04980, ACIN5110_RS04960, ACIN5110_RS04965, ACIN5110_RS04955, ACIN5110_RS18925, ACIN5110_RS10255, ACIN5110_RS10750, ACIN5110_RS09965, ACIN5110_RS05085, ACIN5110_RS06350, ACIN5110_RS22755, ACIN5110_RS05020, ACIN5110_RS05035, ACIN5110_RS19385, ACIN5110_RS16655, ACIN5110_RS04990, ACIN5110_RS05000, ACIN5110_RS19790, ACIN5110_RS12770, ACIN5110_RS09690, ACIN5110_RS07060, ACIN5110_RS20145, ACIN5110_RS07385, ACIN5110_RS04760, ACIN5110_RS09265, ACIN5110_RS04985, ACIN5110_RS09260, ACIN5110_RS09960, ACIN5110_RS17300, ACIN5110_RS04970, ACIN5110_RS13070, ACIN5110_RS04950, ACIN5110_RS13085, ACIN5110_RS09510, ACIN5110_RS12910, ACIN5110_RS12765, ACIN5110_RS10735, ACIN5110_RS05080, ACIN5110_RS19305, ACIN5110_RS15955, ACIN5110_RS13075, ACIN5110_RS10505, ACIN5110_RS07380, ACIN5110_RS0104320, ACIN5110_RS12835, ACIN5110_RS10740